One subsystem of Leuconostoc mesenteroides subsp. cremoris ATCC 19254 (opencobra/cobratoolbox), a genome-scale metabolic model of Leuconostoc mesenteroides subsp. cremoris ATCC 19254: 4 reactions and 1 gene.

reaction | equation | compartment | EC | gene rule | PMID
1-deoxy-D-xylulose 5-phosphate synthase | Glyceraldehyde 3-phosphate + H+ + pyruvate → CO2 + 1-deoxy-D-xylulose 5-phosphate | cytosol | 2.2.1.7 | - | -
geranylgeranyltranstransferase | 2-trans,6-trans,10-trans-geranylgeranyl diphosphate(3-) + Isopentenyl diphosphate → all-trans-Pentaprenyl diphosphate + Diphosphate | cytosol | 2.5.1.81 | 586220.3.peg.1519 | -
trans-pentaprenyltranstransferase | Isopentenyl diphosphate + all-trans-Pentaprenyl diphosphate → all-trans-Hexaprenyl diphosphate + Diphosphate | cytosol | 2.5.1.- | 586220.3.peg.1519 | -
trans-hexaprenyltranstransferase | all-trans-Hexaprenyl diphosphate + Isopentenyl diphosphate → all-trans-Heptaprenyl diphosphate + Diphosphate | cytosol | 2.5.1.- | 586220.3.peg.1519 | -

Subsystem: Terpenoid backbone biosynthesis